ROS detoxification in Escherichia coli KTE180
Subsystem of AGORA2 Escherichia coli KTE180, a genome-scale metabolic model of Escherichia coli KTE180, version 2.01. It holds 3 reactions and 7 genes.

reaction | equation | compartment | EC | gene rule | PMID
SPODM: Superoxide Dismutase | 2 H+ + 2 superoxide -> Hydrogen peroxide + O2 | cytosol | 1.15.1.1 | WKY_RS03670 or (WP_000007283.1 or WKY_RS15395) or WKY_RS15440 | -
THIORDXi: hydrogen peroxide reductase (thioredoxin) | Hydrogen peroxide + Reduced thioredoxin -> 2 H2O + Oxidized thioredoxin | cytosol | 1.11.1.7 | WKY_RS04380 | -
r0010: Hydrogen-Peroxide:Hydrogen-Peroxide Oxidoreductase Ec:1.11.1.6 | 2 Hydrogen peroxide -> 2 H2O + O2 | cytosol | 1.11.1.6 | (WKY_RS03480 or WKY_RS15030) or (WKY_RS03480 or WKY_RS15030) | -

Genes: WKY_RS03670, WP_000007283.1, WKY_RS15395, WKY_RS15440, WKY_RS04380, WKY_RS03480, WKY_RS15030